Pantothenate and CoA biosynthesis - Beijerinckiaceae bacterium MG08
KEGG pathway bbai00770
Organism: Beijerinckiaceae bacterium MG08 (Prokaryotes > Bacteria > Alphaproteobacteria > unclassified Beijerinckiaceae)
The steps and any description are KEGG's general ones. This genome's genes are matched to them by orthology.
Only part of this genome's gene assignments is listed here.
Class: Metabolism > Metabolism of cofactors and vitamins

## Reactions
- 3-Methyl-2-oxobutanoic acid => 2-Dehydropantoate. 5,10-Methylenetetrahydrofolate + 3-Methyl-2-oxobutanoic acid + H2O <=> Tetrahydrofolate + 2-Dehydropantoate (R01226, EC 2.1.2.11). Catalysed by 3-methyl-2-oxobutanoate hydroxymethyltransferase: panB (CU048_05870).
- L-Valine <=> 3-Methyl-2-oxobutanoic acid. L-Valine + 2-Oxoglutarate <=> 3-Methyl-2-oxobutanoic acid + L-Glutamate (R01214, EC 2.6.1.42). Catalysed by branched-chain amino acid aminotransferase: CU048_09695.
- Pyruvate => (S)-2-Acetolactate. (S)-2-Acetolactate + CO2 <=> 2 Pyruvate (R00226, EC 2.2.1.6). Catalysed by acetolactate synthase I/II/III large subunit: CU048_13910.
- (R)-2,3-Dihydroxy-3-methylbutanoate => 3-Methyl-2-oxobutanoic acid. (R)-2,3-Dihydroxy-3-methylbutanoate <=> 3-Methyl-2-oxobutanoic acid + H2O (R04441, EC 4.2.1.9). Catalysed by dihydroxy-acid dehydratase: ilvD (CU048_15000).

## Modules complete in this genome
- Valine/isoleucine biosynthesis, pyruvate => valine / 2-oxobutanoate => isoleucine (M00019)
